# Cardiolipin Biosynthesis CL(15:0/i-16:0/i-19:0/20:0) (SMP0279694)

Organism: Mus musculus
Category: Metabolite Pathway / Metabolic
Propagated by homology from SMP0205326

## Description
Cardiolipin (CL) is an important component of the inner mitochondrial membrane where it constitutes about 20% of the total lipid composition. It is essential for the optimal function of numerous enzymes that are involved in mitochondrial energy metabolism (Wikipedia). Cardiolipin biosynthesis occurs mainly in the mitochondria, but there also exists an alternative synthesis route for CDP-diacylglycerol that takes place in the endoplasmic reticulum. This second route may supplement this pathway. All membrane-localized enzymes are coloured dark green in the image. First, dihydroxyacetone phosphate (or glycerone phosphate) from glycolysis is used by the cytosolic enzyme glycerol-3-phosphate dehydrogenase [NAD(+)] to synthesize sn-glycerol 3-phosphate. Second, the mitochondrial outer membrane enzyme glycerol-3-phosphate acyltransferase esterifies an acyl-group to the sn-1 position of sn-glycerol 3-phosphate to form 1-acyl-sn-glycerol 3-phosphate (lysophosphatidic acid or LPA). Third, the enzyme 1-acyl-sn-glycerol-3-phosphate acyltransferase converts LPA into phosphatidic acid (PA or 1,2-diacyl-sn-glycerol 3-phosphate) by esterifying an acyl-group to the sn-2 position of the glycerol backbone. PA is then transferred to the inner mitochondrial membrane to continue cardiolipin synthesis. Fourth, magnesium-dependent phosphatidate cytidylyltransferase catalyzes the conversion of PA into CDP-diacylglycerol. Fifth, CDP-diacylglycerol--glycerol-3-phosphate 3-phosphatidyltransferase synthesizes phosphatidylglycerophosphate (PGP). Sixth, phosphatidylglycerophosphatase and protein-tyrosine phosphatase dephosphorylates PGP to form phosphatidylglycerol (PG). Last, cardiolipin synthase catalyzes the synthesis of cardiolipin by transferring a phosphatidyl group from a second CDP-diacylglycerol to PG. It requires a divalent metal cation cofactor.